C5-Branched dibasic acid metabolism in Microlunatus phosphovorus (strain ATCC 700054 / DSM 10555 / JCM 9379 / NBRC 101784 / NCIMB 13414 / VKM Ac-1990 / NM-1)
Subsystem of Path2Models BMID000000141868, a genome-scale metabolic model of Microlunatus phosphovorus (strain ATCC 700054 / DSM 10555 / JCM 9379 / NBRC 101784 / NCIMB 13414 / VKM Ac-1990 / NM-1). It holds 6 reactions and 15 genes.
The model assigns no subsystems; reactions are grouped by the KEGG pathway of their KEGG reaction, so a group may be only a fragment of its pathway. Arrows are two-way because the pipeline did not curate directions.

- H2O + citraconate(2-) <=> D-erythro-3-methylmalate(2-) in the intracellular. R03898 (EC 4.2.1.35), encoded by MLP_20840 or MLP_20850.
- NADH(2-) + CO(2) + 2-oxobutanoate <=> D-erythro-3-methylmalate(2-) + NAD(+) in the intracellular. (2R,3S)-3-methylmalate:NAD+ oxidoreductase (EC 1.1.1.85, 1.1.1.n5), encoded by MLP_18070.
- H2O + citraconate(2-) <=> D-citramalate(2-) in the intracellular. (R)-2-Methylmalate hydro-lyase (EC 4.2.1.35), encoded by MLP_20840 or MLP_20850.
- H(+) + 2 pyruvate <=> CO(2) + 2-acetyllactate in the intracellular. pyruvate:pyruvate acetaldehydetransferase (decarboxylating) (EC 2.2.1.6, 4.1.3.18), encoded by MLP_18010 or MLP_18020 or MLP_29190 or MLP_52890 or MetaCyc_GHBY_1816_MONOMER or MetaCyc_GHBY_1817_MONOMER or MetaCyc_GHBY_2941_MONOMER or MetaCyc_GHBY_5323_MONOMER.
- 2 pyruvate <=> 4-hydroxy-4-methyl-2-oxoglutarate(2-) in the intracellular. 4-hydroxy-4-methyl-2-oxoglutarate pyruvate-lyase (pyruvate-forming) (EC 4.1.3.17), encoded by MLP_19810 or MetaCyc_GHBY_1999_MONOMER.
- CoA + itaconate(2-) + ATP <=> itaconyl-CoA(5-) + ADP + phosphate in the intracellular. Itaconate:CoA ligase (ADP-forming) (EC 6.2.1.5), encoded by MLP_12510 or MLP_12520.